# De Novo Triacylglycerol Biosynthesis TG(19:0/i-22:0/22:0) (SMP0033553, PW034455)

Organism: Homo sapiens
Category: Metabolite Pathway / Metabolic

## Summary
A triglyceride (TG, triacylglycerol, TAG, or triacylglyceride) is an ester derived from glycerol and three fatty acids. Triglycerides are the main constituents of body fat in humans and other animals, as well as vegetable fat. They are also present in the blood to enable the bidirectional transference of adipose fat and blood glucose from the liver, and are a major component of human skin oils. (Wikipedia) De novo biosynthesis of triglycerides is also known as the phosphatidic acid pathway, and it is mainly associated with the liver and adipose tissue. All membrane-localized enzymes are coloured dark green in the image. First, dihydroxyacetone phosphate (or glycerone phosphate) from glycolysis is used by the cytosolic enzyme glycerol-3-phosphate dehydrogenase [NAD(+)] to synthesize sn-glycerol 3-phosphate. Second, the mitochondrial outer membrane enzyme glycerol-3-phosphate acyltransferase esterifies an acyl-group to the sn-1 position of sn-glycerol 3-phosphate to form 1-acyl-sn-glycerol 3-phosphate (lysophosphatidic acid or LPA). The next three steps are localized to the endoplasmic reticulum membrane. The enzyme 1-acyl-sn-glycerol-3-phosphate acyltransferase converts LPA into phosphatidic acid (1,2-diacyl-sn-glycerol 3-phosphate) by esterifying an acyl-group to the sn-2 position of the glycerol backbone. Next, magnesium-dependent phosphatidate phosphatase catalyzes the conversion of phosphatidic acid into diacylglycerol. Last, the enzyme diacylglycerol O-acyltransferase synthesizes triacylglycerol from diacylglycerol and a fatty acyl-CoA.

## Reactions and transport
1. NADH + Dihydroxyacetone phosphate + Hydrogen Ion => NAD + Glycerol 3-phosphate; catalyst: Glycerol-3-phosphate dehydrogenase [NAD(+)], cytoplasmic (GPD1)
2. Nonadecanoyl-CoA + Glycerol 3-phosphate => Coenzyme A + LPA(19:0/0:0); catalyst: Glycerol-3-phosphate acyltransferase 1, mitochondrial (GPAM)
3. Isodocosanoyl-CoA + LPA(19:0/0:0) => Coenzyme A + PA(19:0/i-22:0); catalyst: 1-acyl-sn-glycerol-3-phosphate acyltransferase alpha (AGPAT1)
4. PA(19:0/i-22:0) + Water => DG(19:0/i-22:0/0:0) + Phosphate; catalyst: Phosphatidate phosphatase LPIN1 (LPIN1)
5. DG(19:0/i-22:0/0:0) + Docosanoyl-CoA => Coenzyme A + TG(19:0/i-22:0/22:0); catalyst: Diacylglycerol O-acyltransferase 1 (DGAT1)

## Linked pathways
Glycolysis via Dihydroxyacetone phosphate

## Proteins
Glycerol-3-phosphate acyltransferase 1, mitochondrial (GPAM, Q9HCL2); Glycerol-3-phosphate dehydrogenase [NAD(+)], cytoplasmic (GPD1, P21695); 1-acyl-sn-glycerol-3-phosphate acyltransferase alpha (AGPAT1, Q99943); Diacylglycerol O-acyltransferase 1 (DGAT1, O75907); Phosphatidate phosphatase LPIN1 (LPIN1, Q14693)

## Metabolites
Coenzyme A; DG(19:0/i-22:0/0:0); Dihydroxyacetone phosphate; Docosanoyl-CoA; Glycerol 3-phosphate; Hydrogen Ion; Isodocosanoyl-CoA; LPA(19:0/0:0); NAD; NADH; Nonadecanoyl-CoA; PA(19:0/i-22:0); Phosphate; TG(19:0/i-22:0/22:0); Water

## References
PMID 18238778, PMID 21873652, PMID 16214399, PMID 8944226, PMID 24549054, PMID 7772607, PMID 14702039, PMID 17974005